One subsystem of Path2Models BMID000000142383, a genome-scale metabolic model of Halanaerobium praevalens (strain ATCC 33744 / DSM 2228 / GSL): 5 reactions and 4 genes.
The model assigns no subsystems; reactions are grouped by the KEGG pathway of their KEGG reaction, so a group may be only a fragment of its pathway. Arrows are two-way because the pipeline did not curate directions.

1. 2-polyprenylphenol,NADPH:oxygen oxidoreductase (6-hydroxylating)
   H2O + NADP(+) + 2-Polyprenyl-6-hydroxyphenol ⇌ H(+) + dioxygen + 2-Polyprenylphenol + NADPH  (intracellular)
   Genes: Hprae_0684
   KEGG R08768

2. R04987, EC 1.14.13.-
   3-(all-trans-octaprenyl)benzene-1,2-diol + H2O + NADP(+) ⇌ H(+) + 2-octaprenylphenol + dioxygen + NADPH  (intracellular)
   Genes: Hprae_0684
   KEGG R04987

3. all-trans-polyprenyl diphosphate:1,4-dihydroxy-2-naphthoate polyprenyltransferase, EC 2.5.1.74
   1,4-dihydroxy-2-naphthoate + all-trans-Octaprenyl diphosphate ⇌ diphosphate(3-) + CO(2) + 2-Demethylmenaquinone  (intracellular)
   Genes: Hprae_0304
   KEGG R05617

4. R06858, EC 2.5.1.-
   1,4-dihydroxy-2-naphthoate + Phytyl diphosphate ⇌ diphosphate(3-) + CO(2) + demethylphylloquinone  (intracellular)
   Genes: Hprae_0304
   KEGG R06858

5. L-tyrosine:2-oxoglutarate aminotransferase, EC 2.6.1.1, 2.6.1.5, 2.6.1.57, 2.6.1.9
   2-oxoglutarate + L-tyrosine zwitterion ⇌ 3-(4-hydroxyphenyl)pyruvate + L-glutamate  (intracellular)
   Genes: Hprae_0889 or Hprae_1997
   KEGG R00734

Genes: Hprae_0684, Hprae_0304, Hprae_0889, Hprae_1997

Subsystem: Ubiquinone and other terpenoid-quinone biosynthesis